Purine metabolism in an organism or community that the file does not name
Subsystem of SRR9206014.asm1 (Gibbons-Lab/2021_microbiome_course_data), a genome-scale metabolic model of an organism or community that the file does not name. It holds 10 reactions and 7 genes.
The model file names no subsystems; reactions are grouped by the subsystem or pathway that their identifiers have in BiGG, VMH, KEGG or MetaCyc, so a group may be only a fragment of its pathway.

reaction | equation | compartment | EC | gene rule | PMID
AGPOP: DGTP:pyruvate 2-O-phosphotransferase, cytosol | DGDP + H+ + Phosphoenolpyruvate => DGTP + Pyruvate | cytosol | 2.7.1.40 | k141_33_39 | -
ANTDR | ATP + Reduced FMN => DATP + FMN C17H19N4O9P + H2O | cytosol | - | k141_26_119 | -
AP3S | ADP + ATP + 4 H+ => P1,P3-Bis(5-adenosyl) triphosphate + Diphosphate | cytosol | - | k141_26_7 | -
TPHAP | H2O + P1,P3-Bis(5-adenosyl) triphosphate => ADP + AMP + 5 H+ | cytosol | - | - | -
DGNSK: Deoxyguanosine kinase | ATP + Deoxyguanosine => ADP + DGMP + H+ | cytosol | 2.7.1.113, 2.7.1.145, 2.7.1.74 | k141_26_104 | -
GDPDPKE | ATP + GTP + 6 H+ => AMP + PppGpp | cytosol | - | k141_51_58 | -
PPGPPDPE | H2O + PppGpp => GTP + 7 H+ + Diphosphate | cytosol | - | k141_51_58 | -
NDPK9: Nucleoside diphosphate kinase  ATPIDP | ATP + IDP <=> ADP + ITP | cytosol | 2.7.4.6 | k141_17_140 or k141_32_10 | -
RNTR2_2 | Reduced FMN + GTP => DGTP + FMN C17H19N4O9P + H2O | cytosol | - | k141_26_119 | -
r0280: DATP:pyruvate O2-phosphotransferase Purine metabolism EC:2.7.1.40 | DADP + H+ + Phosphoenolpyruvate => DATP + Pyruvate | cytosol | 2.7.1.40 | k141_33_39 | -